One subsystem of Empty model structure (qLSLab/integrate), a genome-scale metabolic model of Homo sapiens: 8 reactions and 8 genes.
The model file names no subsystems; reactions are grouped by the subsystem or pathway that their identifiers have in BiGG, VMH, KEGG or MetaCyc, so a group may be only a fragment of its pathway.

1. mGSRnadph, EC 1.8.1.7
   GSSGm + Hm + NADPHm -> 2 GSHm + NADPm  (mitochondrium)
   Genes: GSR

2. GLUDnadph, EC 1.4.1.13, 1.4.1.3, 1.4.1.4
   AKGm + Hm + NADPHm + NH3m <-> glutamatem + H2Om + NADPm  (mitochondrium)
   Genes: GLUD1 or GLUD2

3. GLUDnadh, EC 1.4.1.2, 1.4.1.3, 1.4.1.4
   glutamatem + H2Om + NADm -> AKGm + Hm + NADHm + NH3m  (mitochondrium)
   Genes: GLUD1 or GLUD2

4. CPS1, EC 6.3.4.16, 6.3.5.5
   2 ATPm + HCO3m + NH3m -> 2 ADPm + carbamoylphosphatem + 2 Hm + Pim  (mitochondrium)
   Genes: CPS1

5. mGLS, EC 1.4.1.13, 1.4.7.1, 3.5.1.2
   glutaminem + H2Om -> glutamatem + NH3m  (mitochondrium)
   Genes: GLS or GLS2

6. cGLS, EC 1.4.1.13, 1.4.7.1, 3.5.1.2
   glutaminec + H2Oc -> glutamatec + NH3c  (cytosol)
   Genes: GLS

7. GS, EC 6.3.1.2
   ATPc + glutamatec + NH3c -> ADPc + glutaminec + Hc + Pic  (cytosol)
   Genes: GLUL or LGSN

8. Glutamate Decarboxylase, EC 4.1.1.15
   glutamatec + Hc -> 4aminobutyratec + CO2c  (cytosol)

Genes: GSR, GLS, GLUL, LGSN, GLS2, GLUD1, GLUD2, CPS1

Subsystem: Glutamate metabolism